# 2-Oxocarboxylic acid metabolism - Kosakonia pseudosacchari
KEGG pathway kpse01210
Organism: Kosakonia pseudosacchari (Prokaryotes > Bacteria > Enterobacteria > Kosakonia)
Derived from the reference map by orthology, which does not show that the pathway is active here.
Class: Pathway map

2-Oxocarboxylic acids, also called 2-oxo acids and alpha-keto acids, are the most elementary set of metabolites that includes pyruvate (2-oxopropanoate), 2-oxobutanoate, oxaloacetate (2-oxosuccinate) and 2-oxoglutarate. This diagram illustrates the architecture of chain extension and modification reaction modules for 2-oxocarboxylic acids. The chain extension module RM001 is a tricarboxylic pathway where acetyl-CoA derived carbon is used to extend the chain length by one. The chain modification modules RM002 (including RM032) and RM033, together with a reductive amination step (RC00006 or RC00036), generate basic and branched-chain amino acids, respectively. The modification module RM030 is used in the biosynthesis of glucosinolates, a class of plant secondary metabolites, for conversion to oxime followed by addition of thio-glucose moiety. Furthermore, the chain extension from 2-oxoadipate to 2-oxosuberate is followed by coenzyme B biosynthesis in methonogenic archaea.

## Valine/isoleucine biosynthesis, pyruvate => valine / 2-oxobutanoate => isoleucine (module M00019, complete in this genome)
1. Pyruvate => (S)-2-Acetolactate. (S)-2-Acetolactate + CO2 <=> 2 Pyruvate (R00226, EC 2.2.1.6). Catalysed by acetolactate synthase I/II/III large subunit: IP581_00660, ilvI (IP581_03680), alsS (IP581_19425), ilvB (IP581_22940); acetolactate synthase I/III small subunit: ilvN (IP581_03685), ilvN (IP581_22935); acetolactate synthase II small subunit: ilvM (IP581_00665).
2. (S)-2-Acetolactate <=> 3-Hydroxy-3-methyl-2-oxobutanoic acid (R05071, EC 1.1.1.86). Catalysed by ketol-acid reductoisomerase: ilvC (IP581_00690).
3. 3-Hydroxy-3-methyl-2-oxobutanoic acid => (R)-2,3-Dihydroxy-3-methylbutanoate. (R)-2,3-Dihydroxy-3-methylbutanoate + NADP+ <=> 3-Hydroxy-3-methyl-2-oxobutanoic acid + NADPH + H+ (R04440, EC 1.1.1.86). Catalysed by ketol-acid reductoisomerase: ilvC.
Alternative to steps 2-3: (S)-2-Acetolactate => (R)-2,3-Dihydroxy-3-methylbutanoate. (R)-2,3-Dihydroxy-3-methylbutanoate + NADP+ <=> (S)-2-Acetolactate + NADPH + H+ (R04439, EC 1.1.1.86). Catalysed by ketol-acid reductoisomerase: ilvC.
4. (R)-2,3-Dihydroxy-3-methylbutanoate => 3-Methyl-2-oxobutanoic acid. (R)-2,3-Dihydroxy-3-methylbutanoate <=> 3-Methyl-2-oxobutanoic acid + H2O (R04441, EC 4.2.1.9). Catalysed by dihydroxy-acid dehydratase: ilvD (IP581_00675).
5. 3-Methyl-2-oxobutanoic acid <=> L-Valine. L-Valine + 2-Oxoglutarate <=> 3-Methyl-2-oxobutanoic acid + L-Glutamate (R01214, EC 2.6.1.42). Catalysed by branched-chain amino acid aminotransferase: IP581_00670.
6. New starting compound: 2-Oxobutanoate => (S)-2-Aceto-2-hydroxybutanoate. Pyruvate + 2-Oxobutanoate <=> (S)-2-Aceto-2-hydroxybutanoate + CO2 (R08648, EC 2.2.1.6). Catalysed by acetolactate synthase I/II/III large subunit: IP581_00660, ilvI, alsS, ilvB; acetolactate synthase I/III small subunit: ilvN; acetolactate synthase II small subunit: ilvM.
7. (S)-2-Aceto-2-hydroxybutanoate <=> (R)-3-Hydroxy-3-methyl-2-oxopentanoate (R05069, EC 1.1.1.86). Catalysed by ketol-acid reductoisomerase: ilvC.
8. (R)-3-Hydroxy-3-methyl-2-oxopentanoate => (R)-2,3-Dihydroxy-3-methylpentanoate. (R)-2,3-Dihydroxy-3-methylpentanoate + NADP+ <=> (R)-3-Hydroxy-3-methyl-2-oxopentanoate + NADPH + H+ (R05068, EC 1.1.1.86). Catalysed by ketol-acid reductoisomerase: ilvC.
9. (R)-2,3-Dihydroxy-3-methylpentanoate => (S)-3-Methyl-2-oxopentanoic acid. (R)-2,3-Dihydroxy-3-methylpentanoate <=> (S)-3-Methyl-2-oxopentanoic acid + H2O (R05070, EC 4.2.1.9). Catalysed by dihydroxy-acid dehydratase: ilvD.
10. (S)-3-Methyl-2-oxopentanoic acid <=> L-Isoleucine. L-Isoleucine + 2-Oxoglutarate <=> (S)-3-Methyl-2-oxopentanoic acid + L-Glutamate (R02199, EC 2.6.1.42). Catalysed by branched-chain amino acid aminotransferase: IP581_00670.

## Citrate cycle, first carbon oxidation, oxaloacetate => 2-oxoglutarate (module M00010, complete in this genome)
1. Oxaloacetate + Acetyl-CoA => Citrate. Citrate + CoA <=> Acetyl-CoA + H2O + Oxaloacetate (R00351, EC 2.3.3.1). Catalysed by citrate synthase: IP581_06695.
2. Citrate => Isocitrate. Citrate <=> cis-Aconitate + H2O (R01325, EC 4.2.1.3). Catalysed by aconitate hydratase: acnA (IP581_12155); aconitate hydratase 2 / 2-methylisocitrate dehydratase: acnB (IP581_03885). Then: Isocitrate <=> cis-Aconitate + H2O (R01900, EC 4.2.1.3). Catalysed by aconitate hydratase: acnA; aconitate hydratase 2 / 2-methylisocitrate dehydratase: acnB. Alternatively: Citrate <=> Isocitrate (R01324, EC 4.2.1.3). Catalysed by aconitate hydratase: acnA; aconitate hydratase 2 / 2-methylisocitrate dehydratase: acnB.
3. Isocitrate => 2-Oxoglutarate. Isocitrate + NADP+ <=> Oxalosuccinate + NADPH + H+ (R01899, EC 1.1.1.42). Catalysed by isocitrate dehydrogenase: icd (IP581_09170), IP581_09505. Then: Oxalosuccinate <=> 2-Oxoglutarate + CO2 (R00268, EC 1.1.1.42). Catalysed by isocitrate dehydrogenase: icd, IP581_09505. Alternatively: Isocitrate + NADP+ <=> 2-Oxoglutarate + CO2 + NADPH + H+ (R00267, EC 1.1.1.42). Catalysed by isocitrate dehydrogenase: icd, IP581_09505.

## Ornithine biosynthesis, glutamate => ornithine (module M00028, complete in this genome)
1. L-Glutamate => N-Acetyl-L-glutamate. Acetyl-CoA + L-Glutamate <=> CoA + N-Acetyl-L-glutamate (R00259, EC 2.3.1.1). Catalysed by amino-acid N-acetyltransferase: argA (IP581_18565).
2. N-Acetyl-L-glutamate => N-Acetyl-L-glutamate 5-phosphate. ATP + N-Acetyl-L-glutamate <=> ADP + N-Acetyl-L-glutamate 5-phosphate (R02649, EC 2.7.2.8). Catalysed by acetylglutamate kinase: argB (IP581_00555).
3. N-Acetyl-L-glutamate 5-phosphate => N-Acetyl-L-glutamate 5-semialdehyde. N-Acetyl-L-glutamate 5-semialdehyde + Orthophosphate + NADP+ <=> N-Acetyl-L-glutamate 5-phosphate + NADPH + H+ (R03443, EC 1.2.1.38). Catalysed by N-acetyl-gamma-glutamyl-phosphate reductase: argC (IP581_00550).
4. N-Acetyl-L-glutamate 5-semialdehyde => N-Acetylornithine. N-Acetylornithine + 2-Oxoglutarate <=> N-Acetyl-L-glutamate 5-semialdehyde + L-Glutamate (R02283, EC 2.6.1.11). Catalysed by acetylornithine/N-succinyldiaminopimelate aminotransferase: IP581_21385.
5. N-Acetylornithine => L-Ornithine. N-Acetylornithine + H2O <=> Acetate + L-Ornithine (R00669, EC 3.5.1.16). Catalysed by acetylornithine deacetylase: argE (IP581_00545).

## Leucine biosynthesis, 2-oxoisovalerate => 2-oxoisocaproate (module M00432, complete in this genome)
1. 3-Methyl-2-oxobutanoic acid + Acetyl-CoA => alpha-Isopropylmalate. alpha-Isopropylmalate + CoA <=> Acetyl-CoA + 3-Methyl-2-oxobutanoic acid + H2O (R01213, EC 2.3.3.13). Catalysed by 2-isopropylmalate synthase: leuA (IP581_03665), leuA (IP581_06210).
2. alpha-Isopropylmalate => (2R,3S)-3-Isopropylmalate. alpha-Isopropylmalate <=> 2-Isopropylmaleate + H2O (R03968, EC 4.2.1.33). Catalysed by 3-isopropylmalate/(R)-2-methylmalate dehydratase large subunit: leuC (IP581_03655); 3-isopropylmalate/(R)-2-methylmalate dehydratase small subunit: leuD (IP581_03650). Then: (2R,3S)-3-Isopropylmalate <=> 2-Isopropylmaleate + H2O (R04001, EC 4.2.1.33). Catalysed by 3-isopropylmalate/(R)-2-methylmalate dehydratase large subunit: leuC; 3-isopropylmalate/(R)-2-methylmalate dehydratase small subunit: leuD.
3. (2R,3S)-3-Isopropylmalate => 4-Methyl-2-oxopentanoate. (2R,3S)-3-Isopropylmalate + NAD+ <=> (2S)-2-Isopropyl-3-oxosuccinate + NADH + H+ (R04426, EC 1.1.1.85). Catalysed by 3-isopropylmalate dehydrogenase: leuB (IP581_03660). Then: 4-Methyl-2-oxopentanoate + CO2 <=> (2S)-2-Isopropyl-3-oxosuccinate (R01652). Non-enzymatic.

## Pyruvate oxidation, pyruvate => acetyl-CoA (module M00307, complete in this genome)
1. Pyruvate + Thiamin diphosphate => 2-(alpha-Hydroxyethyl)thiamine diphosphate. Pyruvate + Thiamin diphosphate <=> 2-(alpha-Hydroxyethyl)thiamine diphosphate + CO2 (R00014, EC 1.2.4.1, 2.2.1.6). Catalysed by pyruvate dehydrogenase E1 component: aceE (IP581_03860); acetolactate synthase I/II/III large subunit: IP581_00660, ilvI, alsS, ilvB; acetolactate synthase I/III small subunit: ilvN; acetolactate synthase II small subunit: ilvM.
2. 2-(alpha-Hydroxyethyl)thiamine diphosphate + Enzyme N6-(lipoyl)lysine <=> [Dihydrolipoyllysine-residue acetyltransferase] S-acetyldihydrolipoyllysine + Thiamin diphosphate (R03270, EC 1.2.4.1). Catalysed by pyruvate dehydrogenase E1 component: aceE.
3. [Dihydrolipoyllysine-residue acetyltransferase] S-acetyldihydrolipoyllysine => Acetyl-CoA + Enzyme N6-(dihydrolipoyl)lysine. Acetyl-CoA + Enzyme N6-(dihydrolipoyl)lysine <=> CoA + [Dihydrolipoyllysine-residue acetyltransferase] S-acetyldihydrolipoyllysine (R02569, EC 2.3.1.12). Catalysed by pyruvate dehydrogenase E2 component (dihydrolipoyllysine-residue acetyltransferase): aceF (IP581_03865).
Alternative to steps 1-3: Pyruvate => Acetyl-CoA. Pyruvate + CoA + NAD+ <=> Acetyl-CoA + CO2 + NADH + H+ (R00209, EC 1.2.1.104). Catalysed by pyruvate dehydrogenase E1 component: aceE; dihydrolipoyl dehydrogenase: lpdA (IP581_03870); pyruvate dehydrogenase E2 component (dihydrolipoyllysine-residue acetyltransferase): aceF. Alternatively: 2 Reduced ferredoxin + Acetyl-CoA + CO2 + 2 H+ <=> 2 Oxidized ferredoxin + Pyruvate + CoA (R01196, EC 1.2.7.1). Catalysed by pyruvate-ferredoxin/flavodoxin oxidoreductase: nifJ (IP581_10930), nifJ (IP581_11930). Alternatively: Pyruvate + CoA + Oxidized flavodoxin <=> Acetyl-CoA + CO2 + Reduced flavodoxin (R10866, EC 1.2.8.1). Catalysed by pyruvate-ferredoxin/flavodoxin oxidoreductase: nifJ.
4. Enzyme N6-(dihydrolipoyl)lysine => Enzyme N6-(lipoyl)lysine. Enzyme N6-(dihydrolipoyl)lysine + NAD+ <=> Enzyme N6-(lipoyl)lysine + NADH + H+ (R07618, EC 1.8.1.4). Catalysed by dihydrolipoyl dehydrogenase: lpdA.

## Ectoine biosynthesis, aspartate => ectoine (module M00033, partly present)
1. L-Aspartate => 4-Phospho-L-aspartate. ATP + L-Aspartate <=> ADP + 4-Phospho-L-aspartate (R00480, EC 2.7.2.4). Catalysed by aspartate kinase: lysC (IP581_01360), lysC (IP581_11025).
2. 4-Phospho-L-aspartate => L-Aspartate 4-semialdehyde. L-Aspartate 4-semialdehyde + Orthophosphate + NADP+ <=> 4-Phospho-L-aspartate + NADPH + H+ (R02291, EC 1.2.1.11). Catalysed by aspartate-semialdehyde dehydrogenase: asd (IP581_21645).
3. L-Aspartate 4-semialdehyde => L-2,4-Diaminobutanoate. L-Glutamate + L-Aspartate 4-semialdehyde <=> 2-Oxoglutarate + L-2,4-Diaminobutanoate (R06977, EC 2.6.1.76). Catalysed by diaminobutyrate-2-oxoglutarate transaminase: IP581_11030.
4. L-2,4-Diaminobutanoate => N(gamma)-Acetyldiaminobutyrate. Reaction R06978. No gene is listed for this step.
5. N(gamma)-Acetyldiaminobutyrate => Ectoine. Reaction R06979. No gene is listed for this step.

## Isoleucine biosynthesis, pyruvate => 2-oxobutanoate (module M00535, partly present)
1. Pyruvate => (R)-2-Methylmalate. Reaction R07399. No gene is listed for this step.
2. (R)-2-Methylmalate => 2-Methylmaleate. (R)-2-Methylmalate <=> 2-Methylmaleate + H2O (R03896, EC 4.2.1.35). Catalysed by 3-isopropylmalate/(R)-2-methylmalate dehydratase large subunit: leuC; 3-isopropylmalate/(R)-2-methylmalate dehydratase small subunit: leuD.
3. 2-Methylmaleate => D-erythro-3-Methylmalate. 2-Methylmaleate + H2O <=> D-erythro-3-Methylmalate (R03898, EC 4.2.1.35). Catalysed by 3-isopropylmalate/(R)-2-methylmalate dehydratase large subunit: leuC; 3-isopropylmalate/(R)-2-methylmalate dehydratase small subunit: leuD.
4. D-erythro-3-Methylmalate => 2-Oxobutanoate. 2-Oxobutanoate + CO2 + NADH + H+ <=> D-erythro-3-Methylmalate + NAD+ (R00994, EC 1.1.1.85). Catalysed by 3-isopropylmalate dehydrogenase: leuB.

## Further reactions
2-Oxoglutarate <=> L-Glutamate. L-Alanine + 2-Oxoglutarate <=> Pyruvate + L-Glutamate (R00258, EC 2.6.1.2). Catalysed by alanine-synthesizing transaminase: IP581_15620.
Links 2-Oxoglutarate + L-Phenylalanine and L-Glutamate + Phenylpyruvate. L-Phenylalanine + 2-Oxoglutarate <=> Phenylpyruvate + L-Glutamate (R00694, EC 2.6.1.1). Catalysed by aspartate aminotransferase: IP581_07855.
Links 2-Oxoglutarate + L-Tyrosine and L-Glutamate + 3-(4-Hydroxyphenyl)pyruvate. L-Tyrosine + 2-Oxoglutarate <=> 3-(4-Hydroxyphenyl)pyruvate + L-Glutamate (R00734, EC 2.6.1.1). Catalysed by aspartate aminotransferase: IP581_07855.
2-Oxoglutarate => Succinyl-CoA. 2-Oxoglutarate + CoA + NAD+ <=> Succinyl-CoA + CO2 + NADH + H+ (R08549, EC 1.2.1.105). Catalysed by 2-oxoglutarate dehydrogenase E1 component: sucA (IP581_06720); dihydrolipoyl dehydrogenase: lpdA; 2-oxoglutarate dehydrogenase E2 component (dihydrolipoamide succinyltransferase): odhB (IP581_06725).
2-Oxoadipate => Glutaryl-CoA. 2-Oxoadipate + CoA + NAD+ <=> Glutaryl-CoA + CO2 + NADH + H+ (R01933, EC 1.2.1.-). Catalysed by dihydrolipoyl dehydrogenase: lpdA; 2-oxoglutarate dehydrogenase E2 component (dihydrolipoamide succinyltransferase): odhB.
(S)-2-Acetolactate => (R)-Acetoin. (S)-2-Acetolactate <=> (R)-Acetoin + CO2 (R02948, EC 4.1.1.5). Catalysed by acetolactate decarboxylase: budA (IP581_19430).
3-Methyl-2-oxobutanoic acid => 2-Methylpropanoyl-CoA. 3-Methyl-2-oxobutanoic acid + CoA + NAD+ <=> 2-Methylpropanoyl-CoA + CO2 + NADH + H+ (R01210, EC 1.2.1.25). Catalysed by dihydrolipoyl dehydrogenase: lpdA.
2-Oxobutanoate <=> (S)-2-Aminobutanoate. (S)-2-Aminobutanoate + 2-Oxoglutarate <=> 2-Oxobutanoate + L-Glutamate (R10991, EC 2.6.1.42). Catalysed by branched-chain amino acid aminotransferase: IP581_00670.
(S)-3-Methyl-2-oxopentanoic acid => (S)-2-Methylbutanoyl-CoA. (S)-3-Methyl-2-oxopentanoic acid + CoA + NAD+ <=> (S)-2-Methylbutanoyl-CoA + CO2 + NADH + H+ (R03171, EC 1.2.1.25). Catalysed by dihydrolipoyl dehydrogenase: lpdA.
Oxaloacetate <=> L-Aspartate. L-Aspartate + 2-Oxoglutarate <=> Oxaloacetate + L-Glutamate (R00355, EC 2.6.1.1). Catalysed by aspartate aminotransferase: IP581_07855.
alpha-Isopropylmalate => (2R,3S)-3-Isopropylmalate. (2R,3S)-3-Isopropylmalate <=> alpha-Isopropylmalate (R10170, EC 4.2.1.33). Catalysed by 3-isopropylmalate/(R)-2-methylmalate dehydratase large subunit: leuC; 3-isopropylmalate/(R)-2-methylmalate dehydratase small subunit: leuD.
(2R,3S)-3-Isopropylmalate => 4-Methyl-2-oxopentanoate. (2R,3S)-3-Isopropylmalate + NAD+ <=> 4-Methyl-2-oxopentanoate + CO2 + NADH + H+ (R10052, EC 1.1.1.85). Catalysed by 3-isopropylmalate dehydrogenase: leuB.
4-Methyl-2-oxopentanoate <=> L-Leucine. L-Leucine + 2-Oxoglutarate <=> 4-Methyl-2-oxopentanoate + L-Glutamate (R01090, EC 2.6.1.42). Catalysed by branched-chain amino acid aminotransferase: IP581_00670.
4-Methyl-2-oxopentanoate => 3-Methylbutanoyl-CoA. 4-Methyl-2-oxopentanoate + CoA + NAD+ <=> 3-Methylbutanoyl-CoA + CO2 + NADH + H+ (R01651, EC 1.2.1.25). Catalysed by dihydrolipoyl dehydrogenase: lpdA.
2-(2'-Methylthio)ethylmalic acid <=> 3-(2'-Methylthio)ethylmalic acid (R08620, EC 4.2.1.170). Catalysed by 3-isopropylmalate/(R)-2-methylmalate dehydratase large subunit: leuC.
Links 2-Oxo-5-methylthiopentanoic acid and Homomethionine. 2-Oxo-5-methylthiopentanoic acid + L-Amino acid <=> Homomethionine + 2-Oxo acid (R08622, EC 2.6.1.-). Catalysed by branched-chain amino acid aminotransferase: IP581_00670.
2-(3'-Methylthio)propylmalic acid <=> 3-(3'-Methylthio)propylmalic acid (R08624, EC 4.2.1.170). Catalysed by 3-isopropylmalate/(R)-2-methylmalate dehydratase large subunit: leuC.
Links 2-Oxo-6-methylthiohexanoic acid and Dihomomethionine. 2-Oxo-6-methylthiohexanoic acid + L-Amino acid <=> Dihomomethionine + 2-Oxo acid (R08626, EC 2.6.1.-). Catalysed by branched-chain amino acid aminotransferase: IP581_00670.
2-(4'-Methylthio)butylmalic acid <=> 3-(4'-Methylthio)butylmalic acid (R08628, EC 4.2.1.170). Catalysed by 3-isopropylmalate/(R)-2-methylmalate dehydratase large subunit: leuC.
2-(5'-Methylthio)pentylmalic acid <=> 3-(5'-Methylthio)pentylmalic acid (R08634, EC 4.2.1.170). Catalysed by 3-isopropylmalate/(R)-2-methylmalate dehydratase large subunit: leuC.
2-(6'-Methylthio)hexylmalic acid <=> 3-(6'-Methylthio)hexylmalic acid (R08641, EC 4.2.1.170). Catalysed by 3-isopropylmalate/(R)-2-methylmalate dehydratase large subunit: leuC.
2-(7'-Methylthio)heptylmalic acid <=> 3-(7'-Methylthio)heptylmalic acid (R08645, EC 4.2.1.170). Catalysed by 3-isopropylmalate/(R)-2-methylmalate dehydratase large subunit: leuC.

## Modules complete in this genome
Valine/isoleucine biosynthesis, pyruvate => valine / 2-oxobutanoate => isoleucine (M00019)
Ornithine biosynthesis, glutamate => ornithine (M00028)
Citrate cycle, first carbon oxidation, oxaloacetate => 2-oxoglutarate (M00010)
Citrate cycle, second carbon oxidation, 2-oxoglutarate => oxaloacetate (M00011)
Leucine biosynthesis, 2-oxoisovalerate => 2-oxoisocaproate (M00432)
Pyruvate oxidation, pyruvate => acetyl-CoA (M00307)

## Related pathways
Citrate cycle (TCA cycle); Arginine biosynthesis; Alanine, aspartate and glutamate metabolism; Glycine, serine and threonine metabolism; Cysteine and methionine metabolism; Valine, leucine and isoleucine biosynthesis; Lysine biosynthesis; Lysine degradation; Pyruvate metabolism; Propanoate metabolism; Methane metabolism
